NparisiiERTm3 (maureencarey/paradigm): Alternate Carbon Metabolism
Organism: an organism or community that the file does not name
10 reactions and 11 genes.
The model file names no subsystems; reactions are grouped by the subsystem or pathway that their identifiers have in BiGG, VMH, KEGG or MetaCyc, so a group may be only a fragment of its pathway.

1. Acetate-CoA ligase (ADP-forming), EC 6.2.1.13
   ATP + CoA + Propionate (n-C3:0) -> ADP + Phosphate + Propanoyl-CoA  (cytosol)
   Genes: NEQG_01127-t26_1-p1
   MetaNetX MNXR95221

2. L-fucose isomerase, EC 5.3.1.3
   D Arabinose -> D-Ribulose  (cytosol)
   Genes: NEQG_01921-t26_1-p1
   Rhea 13850, 13852; KEGG R01577; MetaNetX MNXR95909

3. Phosphofructokinase, EC 2.7.1.56, 2.7.1.11, 2.7.1.144
   ATP + D-Tagatose 6-phosphate -> ADP + H+ + D-Tagatose 1,6-biphosphate  (cytosol)
   Genes: (NEQG_01454-t26_1-p1 and NEQG_01454-t26_1-p1) or NEQG_01454-t26_1-p1
   Rhea 12423, 12422; KEGG R03236; MetaNetX MNXR102509

4. 2,5-diketo-D-gluconate reductase
   2,5-diketo-D-gluconate + H+ + NADPH -> 2-Dehydro-L-gulonate + NADP+  (cytosol)
   Genes: NEQG_02593-t26_1-p1
   MetaNetX MNXR97489

5. Phosphoglucomutase, EC 5.4.2.8, 5.4.2.2, 5.4.2.5
   D-Glucose 1-phosphate -> D-Glucose 6-phosphate  (cytosol)
   Genes: NEQG_00056-t26_1-p1
   KEGG R08639; MetaNetX MNXR102548

6. Alpha,alpha-trehalose-phosphate synthase (UDP-forming), EC 2.4.1.15
   D-Glucose 6-phosphate + UDPglucose -> H+ + Alpha,alpha'-Trehalose 6-phosphate + UDP  (cytosol)
   Genes: (NEQG_01381-t26_1-p1 and NEQG_01977-t26_1-p1) or NEQG_01977-t26_1-p1
   Rhea 18890, 18892; KEGG R00836, R06043; MetaNetX MNXR104927

7. Trehalose-phosphatase, EC 3.1.3.12
   H2O + Alpha,alpha'-Trehalose 6-phosphate -> Phosphate + Trehalose  (cytosol)
   Genes: (NEQG_01381-t26_1-p1 and NEQG_01977-t26_1-p1) or NEQG_01381-t26_1-p1
   Rhea 23421, 23422; KEGG R02778, R06228; MetaNetX MNXR104926

8. Alpha,alpha-trehalase, EC 3.2.1.28
   H2O + Trehalose -> 2 D-Glucose  (cytosol)
   Genes: NEQG_00513-t26_1-p1 or NEQG_02130-t26_1-p1
   Rhea 20868, 20870; KEGG R00010, R06103; MetaNetX MNXR95163

9. Phosphomannomutase, EC 5.4.2.8
   D-Mannose 1-phosphate -> D-Mannose 6-phosphate  (cytosol)
   Genes: NEQG_01088-t26_1-p1 or NEQG_01955-t26_1-p1
   Rhea 11143, 11141; KEGG R01818; MetaNetX MNXR101729

10. Mannose-6-phosphate isomerase, EC 5.3.1.8
   D-Mannose 6-phosphate -> D-Fructose 6-phosphate  (cytosol)
   Genes: NEQG_01955-t26_1-p1
   KEGG R01819; MetaNetX MNXR101382

Genes: NEQG_01127-t26_1-p1, NEQG_00513-t26_1-p1, NEQG_02130-t26_1-p1, NEQG_01921-t26_1-p1, NEQG_01955-t26_1-p1, NEQG_01454-t26_1-p1, NEQG_01381-t26_1-p1, NEQG_01977-t26_1-p1, NEQG_02593-t26_1-p1, NEQG_00056-t26_1-p1, NEQG_01088-t26_1-p1